Tryptophan metabolism in Helicobacter pylori Hp H 45
Subsystem of AGORA2 Helicobacter pylori Hp H 45, a genome-scale metabolic model of Helicobacter pylori Hp H 45, version 2.01. It holds 13 reactions and 20 genes.
Reactions are grouped by the subsystem they have in other AGORA2 strains.

1. Acetyl Coenzyme A C-Acetyltransferase, EC 2.3.1.9
   2 Acetyl-CoA <=> Acetoacetyl-CoA + CoA  (cytoplasm)
   Genes: AYS09_RS03605 or WP_001006908.1 or AYS09_RS03605

2. 2-Aminomuconate Reductase, EC 1.5.1.-
   2-aminomuconate(2-) + H2O + H+ + NADPH => 2-oxoadipate(2-) + NADP+ + Ammonium  (cytoplasm)
   Genes: WP_001169338.1

3. anthranilate synthase, EC 4.1.3.27
   chorismate + L-glutamine => anthranilate + L-glutamate + H+ + Pyruvate  (cytoplasm)
   Genes: 992050.3.1184_2.peg or 992050.3.1185_1.peg

4. anthranilate phosphoribosyltransferase, EC 2.4.2.18
   anthranilate + 5-Phospho-alpha-D-ribose 1-diphosphate => Diphosphate + N-(5-Phospho-D-ribosyl)anthranilate  (cytoplasm)
   Genes: 992050.3.1183_5.peg

5. phosphoribosylanthranilate isomerase, EC 5.3.1.24
   N-(5-Phospho-D-ribosyl)anthranilate <=> 1-(2-Carboxyphenylamino)-1-deoxy-D-ribulose 5-phosphate  (cytoplasm)
   Genes: 992050.3.1182_9_6.peg

6. indole-3-glycerol-phosphate synthase, EC 4.1.1.48
   1-(2-Carboxyphenylamino)-1-deoxy-D-ribulose 5-phosphate + H+ => C-(3-Indolyl)-glycerol 3-phosphate + CO2 + H2O  (cytoplasm)
   Genes: 992050.3.1182_9_6.peg

7. tryptophan synthase (indoleglycerol phosphate), EC 4.2.1.20
   C-(3-Indolyl)-glycerol 3-phosphate + L-serine => Glyceraldehyde 3-phosphate + H2O + L-tryptophan  (cytoplasm)
   Genes: 992050.3.1180_10.peg or 992050.3.1181_11.peg

8. (1S,2R)-1-C-(indol-3-yl)glycerol 3-phosphate, EC 4.2.1.20
   C-(3-Indolyl)-glycerol 3-phosphate <=> Glyceraldehyde 3-phosphate + Indole  (cytoplasm)
   Genes: (AYS09_RS05700 and AYS09_RS05695) or AYS09_RS00290

9. tryptophan synthase (indole), EC 4.2.1.122, 4.2.1.20
   Indole + L-serine => H2O + L-tryptophan  (cytoplasm)
   Genes: (AYS09_RS05695 and AYS09_RS05700) or AYS09_RS00290

10. anthranilate synthase 2, EC 4.1.3.27
   chorismate + Ammonium => anthranilate + H2O + H+ + Pyruvate  (cytoplasm)
   Genes: AYS09_RS05715 and AYS09_RS05720

11. 5-(2-Formylethyl)-4,6-dihydroxypicolinate: NADP+ Oxidoreductase
   5-(beta-Formylethyl)-4,6-dihydroxypicolinate + H2O + NADP+ <=> 5-(beta-Carboxyethyl)-4,6-dihydroxypicolinate + 2 H+ + NADPH  (cytoplasm)
   Genes: AYS09_RS05225 or WP_000860958.1

12. 5-(2-Formylethyl)-4,6-dihydroxypicolinate: NAD+ Oxidoreductase
   5-(beta-Formylethyl)-4,6-dihydroxypicolinate + H2O + NAD+ <=> 5-(beta-Carboxyethyl)-4,6-dihydroxypicolinate + 2 H+ + NADH  (cytoplasm)
   Genes: WP_000860958.1 or AYS09_RS05225

13. Catalase, EC 1.11.1.6
   2 3-hydroxyanthranilate + 4 O2 => Cinnavalininate + 2 Hydrogen peroxide + 4 H+ + 2 superoxide  (cytoplasm)
   Genes: WP_000247341.1 or AYS09_RS04540 or AYS09_RS01800 or WP_000719589.1

Genes: AYS09_RS03605, WP_001006908.1, WP_001169338.1, 992050.3.1183_5.peg, 992050.3.1184_2.peg, 992050.3.1185_1.peg, AYS09_RS05715, AYS09_RS05720, AYS09_RS05225, WP_000860958.1, WP_000247341.1, AYS09_RS04540, AYS09_RS01800, WP_000719589.1, 992050.3.1182_9_6.peg, 992050.3.1180_10.peg, 992050.3.1181_11.peg, AYS09_RS05695, AYS09_RS05700, AYS09_RS00290